Propanoate metabolism - Acinetobacter sp. AS23
KEGG pathway aasz00640
Organism: Acinetobacter sp. AS23 (Prokaryotes > Bacteria > other Gammaproteobacteria > Acinetobacter)
The steps and any description are KEGG's general ones. This genome's genes are matched to them by orthology.
Only part of this genome's gene assignments is listed here.
Class: Metabolism > Carbohydrate metabolism

[Reactions]
Propenoyl-CoA <=> 3-Hydroxypropionyl-CoA. 3-Hydroxypropionyl-CoA <=> Propenoyl-CoA + H2O (R03045, EC 4.2.1.17). Catalysed by 3-hydroxyacyl-CoA dehydrogenase / enoyl-CoA hydratase / 3-hydroxybutyryl-CoA epimerase / enoyl-CoA isomerase: fadB (K6I41_17450).
Oxaloacetate + Propanoyl-CoA <=> 2-Methylcitrate. 2-Methylcitrate + CoA <=> Propanoyl-CoA + Oxaloacetate + H2O (R00931, EC 2.3.3.5). Catalysed by 2-methylcitrate synthase: prpC (K6I41_18550).
2-Methylcitrate => 2-Methyl-trans-aconitate. 2-Methylcitrate <=> 2-Methyl-trans-aconitate + H2O (R11263, EC 4.2.1.117). Catalysed by 2-methylcitrate dehydratase (2-methyl-trans-aconitate forming): acnD (K6I41_18545).
2-Methyl-trans-aconitate <=> (Z)-But-2-ene-1,2,3-tricarboxylate (R11264, EC 5.3.3.-). Catalysed by 2-methylaconitate isomerase: prpF (K6I41_03585).
(2S,3R)-3-Hydroxybutane-1,2,3-tricarboxylate <=> Succinate. (2S,3R)-3-Hydroxybutane-1,2,3-tricarboxylate <=> Pyruvate + Succinate (R00409, EC 4.1.3.30). Catalysed by methylisocitrate lyase: prpB (K6I41_18555).
Propanoyl phosphate <=> Propanoyl-CoA. Propanoyl-CoA + Orthophosphate <=> Propanoyl phosphate + CoA (R00921, EC 2.3.1.8). Catalysed by phosphate acetyltransferase: pta (K6I41_16535).
Enzyme N6-(dihydrolipoyl)lysine => Enzyme N6-(lipoyl)lysine. Enzyme N6-(dihydrolipoyl)lysine + NAD+ <=> Enzyme N6-(lipoyl)lysine + NADH + H+ (R07618, EC 1.8.1.4). Catalysed by dihydrolipoyl dehydrogenase: K6I41_02670.
Propanoate <=> Propanoyl phosphate. ATP + Propanoate <=> ADP + Propanoyl phosphate (R01353, EC 2.7.2.1). Catalysed by acetate kinase: K6I41_16530.
beta-Alanine <=> 3-Oxopropanoate. beta-Alanine + 2-Oxoglutarate <=> 3-Oxopropanoate + L-Glutamate (R00908, EC 2.6.1.19). Catalysed by 4-aminobutyrate aminotransferase: gabT (K6I41_01005).
Acetyl-CoA => Malonyl-CoA. ATP + Acetyl-CoA + HCO3- <=> ADP + Orthophosphate + Malonyl-CoA (R00742, EC 6.4.1.2). Catalysed by acetyl-CoA carboxylase, biotin carboxylase subunit: accC (K6I41_07180); acetyl-CoA carboxylase carboxyl transferase subunit beta: accD (K6I41_03000); acetyl-CoA carboxylase biotin carboxyl carrier protein: K6I41_07185.
Succinate <=> Succinyl-CoA. ATP + Succinate + CoA <=> ADP + Orthophosphate + Succinyl-CoA (R00405, EC 6.2.1.5). Catalysed by succinyl-CoA synthetase alpha subunit: sucD (K6I41_03930); succinyl-CoA synthetase beta subunit: sucC (K6I41_03925).

[Modules complete in this genome]
Methylcitrate cycle (M00982)
